Pathway: Phosphonate and phosphinate metabolism - Pseudomonas sp. Y39-6
KEGG pathway psyq00440
Organism: Pseudomonas sp. Y39-6 (Prokaryotes > Bacteria > other Gammaproteobacteria > Pseudomonas)
Projected from a reference pathway through KEGG orthologs, so not all of it need apply to this organism.
Class: Metabolism > Metabolism of other amino acids

[Reactions]
- Phosphonoacetaldehyde => Acetaldehyde. Phosphonoacetaldehyde + H2O <=> Acetaldehyde + Orthophosphate (R00747, EC 3.11.1.1). Catalysed by phosphonoacetaldehyde hydrolase: HXW90_19295.
- 2-Aminoethylphosphonate => Phosphonoacetaldehyde. 2-Aminoethylphosphonate + Pyruvate <=> Phosphonoacetaldehyde + L-Alanine (R04152, EC 2.6.1.37). Catalysed by 2-aminoethylphosphonate-pyruvate transaminase: HXW90_19290.
- N-Monomethyl-2-aminoethylphosphonate => Phosphonoacetaldehyde. N-Monomethyl-2-aminoethylphosphonate + Oxygen + H2O <=> Phosphonoacetaldehyde + Methylamine + Hydrogen peroxide (R13384, EC 1.5.3.27). Catalysed by 2-(methylaminoethyl)phosphonate oxidase: HXW90_29675.
- (2-Amino-1-hydroxyethyl)phosphonate => Glycine. (2-Amino-1-hydroxyethyl)phosphonate + Oxygen <=> Glycine + Orthophosphate (R10722, EC 1.13.11.78). Catalysed by 2-amino-1-hydroxyethylphosphonate dioxygenase (glycine-forming): HXW90_29670.
- 2-Aminoethylphosphonate => Phosphonoacetaldehyde. 2-Aminoethylphosphonate + Oxygen + H2O <=> Phosphonoacetaldehyde + Ammonia + Hydrogen peroxide (R13389, EC 1.5.3.27). Catalysed by 2-(methylaminoethyl)phosphonate oxidase: HXW90_29675.
